One subsystem of Gut microbiome atlas model msp_0325, a genome-scale metabolic model of Ruminococcus sp. UNK.MGS-30 (metagenomic species pangenome msp_0325): 3 reactions.
The model file names no subsystems; reactions are grouped by the subsystem or pathway that their identifiers have in BiGG, VMH, KEGG or MetaCyc, so a group may be only a fragment of its pathway.

- L-Alanine <=> D-Alanine in the cytosol. L-Alanine racemase (EC 5.1.1.1), no gene assigned.
- ATP + 2 D-Alanine => ADP + Phosphate + H+ + Ala-Ala in the cytosol. D-AlanineD-Alanine ligase (ADP-forming) (EC 6.3.2.4), no gene assigned.
- ATP + D-Alanine + (Ribitol phosphate)n <=> PPi + AMP + O-D-Alanyl-poly(ribitol phosphate) in the cytosol. D-Alanine:poly(ribitol phosphate) ligase (AMP-forming) (EC 6.1.1.13), no gene assigned.

Subsystem: D-Alanine metabolism